Proteus mirabilis ATCC 35198 (AlGepe/BioDataAnalysis): Reactions with no subsystem
Organism: Proteus penneri ATCC 35198
1 reaction.

1. biomass0 (biomass230)
   0.0030965 NAD+ + 35.5403 H2O + 0.0030965 NADP+ + 0.0030965 acyl carrier protein + 0.0030965 CoA + 0.0030965 Thiamine diphosphate + 0.21909 L-glutamate(1-) + 0.0030965 S-Adenosyl-L-methionine + 0.50987 Glycine + 40.1102 ATP + 0.13541 GTP + 0.21909 L-glutamine + 0.0030965 Adenosylcobalamin + 0.20083 L-aspartate(1-) + 0.0030965 Putrescine + 0.0030965 10-Formyltetrahydrofolate + 0.0030965 5,6,7,8-Tetrahydrofolate + 0.42793 L-alanine + 0.079264 L-histidine + 0.37539 L-leucine + 0.21107 L-threonine + 0.0030965 2-Demethylmenaquinone 8 + 0.0030965 Menaquinone 8 + 0.076146 L-cysteine + 0.2467 L-argininium(1+) + 0.20083 L-asparagine + 0.28544 L-lysinium(1+) + 0.1278 L-methionine + 0.0030965 calcium(2+) + 0.0030965 sulfate + 0.010648 Phosphatidylglycerol (dioctadecanoyl, n-C18:0) + 0.010648 cardiolipin (tetraoctadecanoyl, n-C18:0) + 0.010648 Phosphatidylglycerol (14-methyl-hexadecanoyl, anteiso-C17) + 0.010648 cardiolipin (14-methyl-hexadecanoyl, anteiso-C17) + 0.010648 Phosphatidylglycerol (15-methyl-hexadecanoyl, iso-C17) + 0.010648 cardiolipin (15-methyl-hexadecanoyl, iso-C17) + 0.0030965 Co2+ + 0.090832 UTP + 0.084104 CTP + 0.0030965 Ubiquinone-8 + 0.0030965 Cu2+ + 0.012125 dCTP + 0.0030965 Fe2+ + 0.0030965 Protoheme + 0.0030965 Fe3+ + 0.0030965 Riboflavin + 0.0030965 FAD + 0.019921 dTTP + 0.0030965 Reduced glutathione + 0.17946 L-serine + 0.019921 dATP + 0.15452 L-phenylalanine + 0.18435 L-proline + 0.12068 L-tyrosine + 0.0030965 Spermidine + 0.025011 core oligosaccharide lipid A + 0.0030965 potassium + 0.2418 L-isoleucine + 0.047202 L-tryptophan + 0.0030965 5-Methyltetrahydrofolate + 0.0030965 magnesium + 0.0030965 Mn2+ + 0.012125 dGTP + 0.0030965 Pyridoxal 5'-phosphate + 0.025011 Undecaprenyl diphosphate + 0.025011 Peptidoglycan polymer (n subunits) + 0.010648 phosphatidylethanolamine (dioctadecanoyl, n-C18:0) + 0.010648 Phosphatidylethanolamine (14-methyl-hexadecanoyl, anteiso-C17) + 0.010648 Phosphatidylethanolamine (15-methyl-hexadecanoyl, iso-C17) + 0.0030965 Siroheme + 0.35223 L-valine + 0.0030965 Zinc + DNA replication + Protein biosynthesis + 0.0030965 Chloride + RNA transcription => 40 H+ + 39.9969 phosphate + 0.48461 Diphosphate + 40 ADP + 0.0030965 apoprotein + 0.0030965 Cobinamide + Produced biomass + 0.0030965 5,6-Dimethylbenzimidazole + 0.025011 Peptidoglycan polymer (n-1 subunits)  (cytosol)